AGORA2 Bacillus atrophaeus 1013 1: Galactose metabolism
Organism: Bacillus atrophaeus 1013 1
9 reactions and 18 genes.

reaction | equation | compartment | EC | gene rule | PMID
2-dehydro-3-deoxy-6-phosphogalactonate aldolase | 2-Dehydro-3-deoxy-D-galactonate 6-phosphate <=> Glyceraldehyde 3-phosphate + Pyruvate | cytosol | 4.1.2.21 | BATR131_RS19700 or WP_003326924.1 or folB [WP_003328545.1] | -
galactose-6-phosphate isomerase | 6-Phospho-D-galactose <=> D-Tagatose 6-phosphate | cytosol | 5.3.1.26 | BATR131_RS18455 or WP_003325151.1 | -
UTP-Glucose-1-Phosphate Uridylyltransferase | D-Glucose 1-phosphate + H+ + UTP <=> Diphosphate + UDPglucose | cytosol | 2.7.7.9 | BATR131_RS15995 or WP_003326693.1 | -
UDPglucose 4-Epimerase | UDPglucose <=> UDP-D-galactose(2-) | cytosol | 5.1.3.2 | BATR131_RS12105 or BATR131_RS00295 or BATR131_RS13230 or WP_003326317.1 | -
Galactose-1-Phosphate Uridylyltransferase | D-galactopyranose 1-phosphate + H+ + UTP <=> Diphosphate + UDP-D-galactose(2-) | cytosol | 2.7.7.10, 2.7.7.64 | WP_003326407.1 or BATR131_RS12460 | -
3-Ketolactose galactohydrolase | 3-Ketolactose + H2O <=> 3-Keto-beta-D-galactose + beta D-glucose | cytosol | - | WP_003328386.1 or BATR131_RS19430 | -
b-galactosidase | H2O + Lactose => D-Galactose + D-glucose | cytosol | 3.2.1.23 | (WP_003328386.1 or BATR131_RS19430) or (WP_003328386.1 or BATR131_RS19430) | -
Galactokinase | ATP + D-Galactose => ADP + D-galactopyranose 1-phosphate + H+ | cytosol | 2.7.1.6 | BATR131_RS12455 or WP_003326406.1 | -
1,4-Lactone hydroxyacylhydrolase | 1,4-Lactone + H2O <=> 4-Hydroxyacid + H+ | cytosol | - | pth [WP_003328579.1] | -